AGORA2 Streptococcus pneumoniae GA47901: Exchange/demand reaction
Organism: Streptococcus pneumoniae GA47901
156 reactions and 106 genes.

reaction | equation | compartment | EC | gene rule | PMID
DM_atp_c_: Demand for ATP, Cytosolic | ATP + H2O => ADP + H+ + phosphate | cytosol | - | - | -
dreplication: DNA replication | => DNA replication | cytosol | - | unknown gene and SPAR120_RS10340 and SPAR120_RS09135 and SPAR120_RS07030 and unknown gene and SPAR120_RS08925 and SPAR120_RS08265 and SPAR120_RS07280 and SPAR120_RS08495 and SPAR120_RS08345 and SPAR120_RS09055 and SPAR120_RS11105 and SPAR120_RS08465 and SPAR120_RS11230 and unknown gene and SPAR120_RS06815 and SPAR120_RS11850 and SPAR120_RS11855 and SPAR120_RS07435 and SPAR120_RS13915 and SPAR120_RS07225 and SPAR120_RS07215 and SPAR120_RS13910 | -
pbiosynthesis: Protein biosynthesis | => Protein biosynthesis | cytosol | - | SPAR120_RS04285 and SPAR120_RS04370 and SPAR120_RS04260 and SPAR120_RS04250 and SPAR120_RS04315 and unknown gene and SPAR120_RS06070 and SPAR120_RS06260 and SPAR120_RS10045 and SPAR120_RS04650 and SPAR120_RS10345 and SPAR120_RS11225 and SPAR120_RS05380 and SPAR120_RS13255 and SPAR120_RS06025 and SPAR120_RS09470 and SPAR120_RS04300 and SPAR120_RS06860 and SPAR120_RS04645 and SPAR120_RS04375 and SPAR120_RS05385 and SPAR120_RS04325 and SPAR120_RS13075 and SPAR120_RS03710 and SPAR120_RS07135 and SPAR120_RS04340 and SPAR120_RS13815 and SPAR120_RS09610 and SPAR120_RS06930 and SPAR120_RS04485 and SPAR120_RS13175 and SPAR120_RS07750 and SPAR120_RS05965 and SPAR120_RS09745 and (SPAR120_RS07805 or SPAR120_RS13365 or SPAR120_RS12650) and SPAR120_RS04350 and SPAR120_RS13745 and SPAR120_RS06015 and SPAR120_RS07745 and SPAR120_RS13035 and SPAR120_RS06595 and SPAR120_RS04290 and SPAR120_RS04335 and SPAR120_RS08440 and SPAR120_RS04320 and SPAR120_RS04265 and SPAR120_RS13960 and SPAR120_RS04305 and SPAR120_RS10335 and SPAR120_RS10730 and SPAR120_RS04270 and SPAR120_RS04690 and SPAR120_RS13360 and SPAR120_RS09315 and SPAR120_RS04275 and SPAR120_RS09285 and SPAR120_RS04330 and SPAR120_RS05275 and SPAR120_RS10865 and SPAR120_RS10700 and SPAR120_RS04345 and SPAR120_RS10040 and unknown gene and SPAR120_RS04280 and SPAR120_RS04390 and SPAR120_RS04255 and SPAR120_RS04685 and SPAR120_RS04380 and SPAR120_RS09475 and SPAR120_RS05400 and SPAR120_RS04310 and SPAR120_RS12475 and SPAR120_RS05375 and unknown gene and SPAR120_RS13695 and SPAR120_RS04295 and SPAR120_RS08430 | -
rtranscription: RNA transcription | => RNA transcription | cytosol | - | SPAR120_RS05880 and unknown gene and SPAR120_RS04385 and SPAR120_RS08270 and SPAR120_RS12800 and SPAR120_RS12325 and SPAR120_RS08955 and SPAR120_RS12320 and unknown gene and SPAR120_RS09060 and SPAR120_RS06880 and unknown gene and SPAR120_RS08960 | -
Boundary reactions, cytosol, leaves the system: 5-deoxyribose; 5-Methylthio-D-ribose; Hydroquinone; Sodium; Ubiquinol-8; teichuronic acid (GlcA + GalNac, 45 repeating unit).
Boundary reactions, cytosol, both ways: 4,5-dihydroxy-2,3-pentanedione; Produced biomass; Peptidoglycan polymer (n-1 subunits).
Boundary reactions, extracellular space, both ways: meso-2,6-Diaminoheptanedioate; 4-Aminobenzoate; 4-Amino-5-hydroxymethyl-2-methylpyrimidine; 7-Aminoclonazepam; Tyr-194 of apo-glycogenin protein (primer for glycogen synthesis); Acetate; Acetaldehyde; N-acetyl-D-glucosamine; N-acetylneuraminate; Adenine; Adenosylcobalamin; L-alanyl-L-aspartate; L-alanyl-L-glutamine; L-alanyl-L-glutamate; L-alanylglycine; L-alanyl-L-histidine; L-alanyl-L-leucine; L-alanyl-L-threonine; 7-Amino Nitrozepam; L-arabinose; Arbutin; L-arginine; L-asparagine; L-aspartate; Biotin; calcium(2+); Cadmium; cellobiose; L-cysteinylglycine; Chloramphenicol; Chloride; Carbon dioxide; Co2+; Cu2+; L-cysteine; Clonazepam; Gemcitabine; 2,2-Difluorodeoxyuridine; Ethanol; formaldehyde; Fe2+; Fe3+; Folate; Formate; D-Fructose; D-Galactose; galactitol; D-Glucosamine; glycolaldehyde; D-glucose; D-glucuronate; L-glutamine; L-glutamate; Glycine; Glycyl-L-asparagine; Glycyl-L-aspartate; glycine betaine; Glycerol; Gly-Cys; Glycyl-L-glutamine; Glycyl-L-glutamate; glycogen, structure 2 (glycogenin-1,6-{7[1,4-Glc], 4[1,4-Glc]}); glycogen, structure 4 (glycogenin-1,6-{2[1,4-Glc], [1,4-Glc]}); glycogen, structure 5 (glycogenin-2[1,4-Glc]); Glycylleucine; Glycyl-L-methionine; Glycylphenylalanine; Glycylproline; Glycyl-L-tyrosine; proton; Water; Hydrogen sulfide; hyaluronan; hyaluronan degradation product 1; hyaluronan biosynthesis, precursor 1; Hg2+; L-histidine; L-isoleucine; Chicory inulin; potassium; Kestose (2 fru, 1 glc inulin-type fructo-oligosaccharide); Kestopentaose (4 fru, 1 glc inulin-type fructo-oligosaccharide); Kestotetraose (3 fru, 1 glc inulin-type fructo-oligosaccharide); L-lactate; Lactulose; Lactose; L-leucine; L-lysine; Maltose; Maltohexaose; maltotriose; D-Mannose; mannotriose (beta-1,4); D-Methionine; L-methionine; L-methionyl-L-alanine; L-methionine-R-sulfoxide; L-Methionine Sulfoxide; magnesium; Mn2+; D-Mannitol; Menaquinone 7; Sodium; Nicotinate; Nicotinamide; Nitrosochloramphenicol; Ammonium; NMN; Nitrate; Nitrazepam, Benzalin, Neozepam; O2; Ornithine; Lead; L-phenylalanine; Protoheme; hydrogenphosphate; (R)-Pantothenate; L-proline; Putrescine; Pyridoxine; Ubiquinone-8; Raffinose; Riboflavin; Salicin; D-glucitol; sulfate; Spermidine; Stachyose; Succinate; Sucrose; Thiamin; L-threonine; trimethylamine; Trimethylamine N-oxide; Trehalose; L-tryptophan; L-tyrosine; uracil; Urea; L-valine; Xanthine; aldehydo-D-xylose; Zinc.

Genes: SPAR120_RS10340, SPAR120_RS09135, SPAR120_RS07030, SPAR120_RS08925, SPAR120_RS08265, SPAR120_RS07280, SPAR120_RS08495, SPAR120_RS08345, SPAR120_RS09055, SPAR120_RS11105, SPAR120_RS08465, SPAR120_RS11230, SPAR120_RS06815, SPAR120_RS11850, SPAR120_RS11855, SPAR120_RS07435, SPAR120_RS13915, SPAR120_RS07225, SPAR120_RS07215, SPAR120_RS13910, SPAR120_RS04285, SPAR120_RS04370, SPAR120_RS04260, SPAR120_RS04250, SPAR120_RS04315, SPAR120_RS06070, SPAR120_RS06260, SPAR120_RS10045, SPAR120_RS04650, SPAR120_RS10345, SPAR120_RS11225, SPAR120_RS05380, SPAR120_RS13255, SPAR120_RS06025, SPAR120_RS09470, SPAR120_RS04300, SPAR120_RS06860, SPAR120_RS04645, SPAR120_RS04375, SPAR120_RS05385, SPAR120_RS04325, SPAR120_RS13075, SPAR120_RS03710, SPAR120_RS07135, SPAR120_RS04340, SPAR120_RS13815, SPAR120_RS09610, SPAR120_RS06930, SPAR120_RS04485, SPAR120_RS13175, SPAR120_RS07750, SPAR120_RS05965, SPAR120_RS09745, SPAR120_RS07805, SPAR120_RS13365, SPAR120_RS12650, SPAR120_RS04350, SPAR120_RS13745, SPAR120_RS06015, SPAR120_RS07745, SPAR120_RS13035, SPAR120_RS06595, SPAR120_RS04290, SPAR120_RS04335, SPAR120_RS08440, SPAR120_RS04320, SPAR120_RS04265, SPAR120_RS13960, SPAR120_RS04305, SPAR120_RS10335, SPAR120_RS10730, SPAR120_RS04270, SPAR120_RS04690, SPAR120_RS13360, SPAR120_RS09315, SPAR120_RS04275, SPAR120_RS09285, SPAR120_RS04330, SPAR120_RS05275, SPAR120_RS10865, SPAR120_RS10700, SPAR120_RS04345, SPAR120_RS10040, SPAR120_RS04280, SPAR120_RS04390, SPAR120_RS04255, SPAR120_RS04685, SPAR120_RS04380, SPAR120_RS09475, SPAR120_RS05400, SPAR120_RS04310, SPAR120_RS12475, SPAR120_RS05375, SPAR120_RS13695, SPAR120_RS04295, SPAR120_RS08430, SPAR120_RS05880, SPAR120_RS04385, SPAR120_RS08270, SPAR120_RS12800, SPAR120_RS12325, SPAR120_RS08955, SPAR120_RS12320, SPAR120_RS09060, SPAR120_RS06880, SPAR120_RS08960